One subsystem of GintestinalisAssemblageADH (maureencarey/paradigm), a genome-scale metabolic model of an organism or community that the file does not name: 3 reactions and 3 genes.
The model file names no subsystems; reactions are grouped by the subsystem or pathway that their identifiers have in BiGG, VMH, KEGG or MetaCyc, so a group may be only a fragment of its pathway.

- H+ + Methylglyoxal + Nicotinamide adenine dinucleotide phosphate - reduced → L-Lactaldehyde + Nicotinamide adenine dinucleotide phosphate in the cytoplasm. L-Lactaldehyde:NADP+ 1-oxidoreductase (EC 1.1.1.283, 1.2.1.49), encoded by DHA2_9008-t26_1-p1.
- H2O + (R)-S-Lactoylglutathione → Reduced glutathione + H+ + D-Lactate in the cytoplasm. Hydroxyacylglutathione hydrolase (EC 3.1.2.6), encoded by DHA2_8913-t26_1-p1.
- H+ + Methylglyoxal + Nicotinamide adenine dinucleotide phosphate - reduced → Acetol cytosol + Nicotinamide adenine dinucleotide phosphate in the cytoplasm. Aldose reductase (methylglyoxal) (EC 1.1.1.-), encoded by DHA2_7260-t26_1-p1.

Genes: DHA2_9008-t26_1-p1, DHA2_8913-t26_1-p1, DHA2_7260-t26_1-p1

Subsystem: Methylglyoxal Metabolism